Cardiolipin Biosynthesis CL(15:0/16:1(9Z)/20:1(11Z)/22:1(13Z)) (SMP0097927, PW098950)

Organism: Drosophila melanogaster
Category: Metabolite Pathway / Metabolic

Description:
Cardiolipin (CL) is an important component of the inner mitochondrial membrane where it constitutes about 20% of the total lipid composition. It is essential for the optimal function of numerous enzymes that are involved in mitochondrial energy metabolism (Wikipedia). Cardiolipin biosynthesis occurs mainly in the mitochondria, but there also exists an alternative synthesis route for CDP-diacylglycerol that takes place in the endoplasmic reticulum. This second route may supplement this pathway. All membrane-localized enzymes are coloured dark green in the image. First, dihydroxyacetone phosphate (or glycerone phosphate) from glycolysis is used by the cytosolic enzyme glycerol-3-phosphate dehydrogenase [NAD(+)] to synthesize sn-glycerol 3-phosphate. Second, the mitochondrial outer membrane enzyme glycerol-3-phosphate acyltransferase esterifies an acyl-group to the sn-1 position of sn-glycerol 3-phosphate to form 1-acyl-sn-glycerol 3-phosphate (lysophosphatidic acid or LPA). Third, the enzyme 1-acyl-sn-glycerol-3-phosphate acyltransferase converts LPA into phosphatidic acid (PA or 1,2-diacyl-sn-glycerol 3-phosphate) by esterifying an acyl-group to the sn-2 position of the glycerol backbone. PA is then transferred to the inner mitochondrial membrane to continue cardiolipin synthesis. Fourth, magnesium-dependent phosphatidate cytidylyltransferase catalyzes the conversion of PA into CDP-diacylglycerol. Fifth, CDP-diacylglycerol--glycerol-3-phosphate 3-phosphatidyltransferase synthesizes phosphatidylglycerophosphate (PGP). Sixth, phosphatidylglycerophosphatase and protein-tyrosine phosphatase dephosphorylates PGP to form phosphatidylglycerol (PG). Last, cardiolipin synthase catalyzes the synthesis of cardiolipin by transferring a phosphatidyl group from a second CDP-diacylglycerol to PG. It requires a divalent metal cation cofactor.

Reactions:
1. NADH + Dihydroxyacetone phosphate + Hydrogen Ion => NAD + Glycerol 3-phosphate; enzyme: Glycerol-3-phosphate dehydrogenase [NAD(+)], cytoplasmic (Gpdh)
2. Pentadecanoyl-CoA + Glycerol 3-phosphate => Coenzyme A + LPA(15:0/0:0); enzyme: BcDNA.GH07066 (mino)
3. LPA(15:0/0:0) + Palmitoleyl-CoA => Coenzyme A + PA(15:0/16:1(9Z)); enzyme: 1-acyl-sn-glycerol-3-phosphate acyltransferase (Agpat1)
4. Transport: PA(15:0/16:1(9Z)) [Mitochondrial Outer Membrane] => PA(15:0/16:1(9Z)) [Mitochondrial Inner Membrane]
5. Cytidine triphosphate + PA(15:0/16:1(9Z)) => CDP-DG(15:0/16:1(9Z)) + Pyrophosphate; enzyme: Phosphatidate cytidylyltransferase (CdsA-RA); EC 2.7.7.41
6. CDP-DG(15:0/16:1(9Z)) + Glycerol 3-phosphate => Cytidine monophosphate + PGP(15:0/16:1(9Z)); enzyme: CDP-diacylglycerol--glycerol-3-phosphate 3-phosphatidyltransferase (PL D); EC 2.7.8.5
7. Water + PGP(15:0/16:1(9Z)) => PG(15:0/16:1(9Z)) + Phosphate; enzyme: Phosphatidylglycerophosphatase and protein-tyrosine phosphatase 1 (PTPMT1)
8. PG(15:0/16:1(9Z)) + CDP-DG(20:1(11Z)/22:1(13Z)) => Cytidine monophosphate + CL(15:0/16:1(9Z)/20:1(11Z)/22:1(13Z)); enzyme: Probable cardiolipin synthase (CMP-forming) (CLS)

Linked pathways:
Glycolysis via Dihydroxyacetone phosphate

Proteins:
Phosphatidate cytidylyltransferase (CdsA-RA, B6IDT4); BcDNA.GH07066 (mino, Q9Y137); 1-acyl-sn-glycerol-3-phosphate acyltransferase (Agpat1, Q9VYJ4); Glycerol-3-phosphate dehydrogenase [NAD(+)], cytoplasmic (Gpdh, Q9VML0); CDP-diacylglycerol--glycerol-3-phosphate 3-phosphatidyltransferase (PL D, Q9VE36); Phosphatidylglycerophosphatase and protein-tyrosine phosphatase 1 (PTPMT1, Q9VCI6); Probable cardiolipin synthase (CMP-forming) (CLS, Q9VBN4)

Metabolites:
CDP-DG(15:0/16:1(9Z)); CDP-DG(20:1(11Z)/22:1(13Z)); CL(15:0/16:1(9Z)/20:1(11Z)/22:1(13Z)); Coenzyme A; Cytidine monophosphate; Cytidine triphosphate; Dihydroxyacetone phosphate; Glycerol 3-phosphate; Hydrogen Ion; LPA(15:0/0:0); NAD; NADH; PA(15:0/16:1(9Z)); PG(15:0/16:1(9Z)); PGP(15:0/16:1(9Z)); Palmitoleyl-CoA; Pentadecanoyl-CoA; Phosphate; Pyrophosphate; Water

References:
PMID 21676256, PMID 22409430, PMID 21985965, PMID 10731132, PMID 12537568, PMID 12537572